One subsystem of Model Exported from COBRA Toolbox (emilpaulitz/PCM), a genome-scale metabolic model of Arabidopsis thaliana: 3 reactions and 6 genes.

1. L-cysteine hydrogen-sulfide-lyase (adding HCN), EC 4.4.1.9
   Cysteine + Hydrogen cyanide <-> H+, proton + Hydrosulfide + 3-Cyano-L-alanine  (chloroplast)
   Genes: Potri.002G160800 or Potri.014G086300
   Note: Evidence and GPR from Uniprot or BRENDA

2. L-asparagine hydro-lyase (3-cyanoalanine-forming), EC 3.5.5.4, 4.2.1.65
   H2O, water + 3-Cyano-L-alanine -> L-Asparagine  (chloroplast)
   Genes: Potri.004G199600 or Potri.006G207700 or Potri.009G161001 or Potri.016G074200
   Note: Evidence and GPR from Uniprot or BRENDA

Boundary reactions, chloroplast, both ways: Hydrogen cyanide.

Genes: Potri.002G160800, Potri.014G086300, Potri.004G199600, Potri.006G207700, Potri.009G161001, Potri.016G074200

Subsystem: HCN detoxification